Generated by homology with MetaCyc database (JunGeng/Microbiota-D3): UMP biosynthesis II
Organism: Alistipes sp. HGB5
4 reactions and 5 genes.

1. dihydroorotase;dihydrooratase, EC 3.5.2.3
   (S)-dihydroorotate + H2O <-> N-carbamoyl-L-aspartate + H+  (system)
   Genes: WP_039940064.1

2. carbamoyl phosphate synthase;carbamoyl-phosphate synthetase;carbamoyl phosphate synthetase;glutamine-dependent carbamoyl-phosphate synthase;carbamoyl-phosphate synthase (glutamine-hydrolysing), EC 6.3.5.5
   2 ATP + L-glutamine + hydrogencarbonate + H2O -> 2 ADP + carbamoyl phosphate + L-glutamate + 2 H+ + phosphate  (system)
   Genes: WP_009597371.1 or WP_014775914.1

3. orotidine-5'-phosphate decarboxylase;orotidine 5'-phosphate decarboxylase, EC 4.1.1.23
   orotidine 5'-phosphate + H+ -> CO2 + UMP  (system)
   Genes: WP_039940061.1

4. orotate phosphoribosyltransferase, EC 2.4.2.10
   orotidine 5'-phosphate + diphosphate <-> orotate + 5-phospho-alpha-D-ribose 1-diphosphate  (system)
   Genes: WP_009597415.1